Pathway: Taurine and hypotaurine metabolism - Shigella sp. PIB
KEGG pathway shig00430
Organism: Shigella sp. PIB (Prokaryotes > Bacteria > Enterobacteria > Shigella)
The steps and any description are KEGG's general ones. This genome's genes are matched to them by orthology.
Only part of this genome's gene assignments is listed here.
Class: Metabolism > Metabolism of other amino acids

[Phosphate acetyltransferase-acetate kinase pathway, acetyl-CoA => acetate (module M00579, complete in this genome)]
Step 1: Acetyl-CoA <=> Acetyl phosphate. Acetyl-CoA + Orthophosphate <=> CoA + Acetyl phosphate (R00230, EC 2.3.1.8). Catalysed by phosphate acetyltransferase: pta (LXH19_07590).
Step 2: Acetyl phosphate <=> Acetate. ATP + Acetate <=> ADP + Acetyl phosphate (R00315, EC 2.7.2.1). Catalysed by acetate kinase: ackA (LXH19_07595).

[Further reactions]
  Taurine => 5-L-Glutamyl-taurine. (5-L-Glutamyl)-peptide + Taurine <=> Peptide + 5-L-Glutamyl-taurine (R01687, EC 2.3.2.2). Catalysed by gamma-glutamyltranspeptidase / glutathione hydrolase: ggt (LXH19_01565).
  Taurine => Aminoacetaldehyde + Sulfite. Taurine + 2-Oxoglutarate + Oxygen <=> Sulfite + Aminoacetaldehyde + Succinate + CO2 (R05320, EC 1.14.11.17). Catalysed by taurine dioxygenase: tauD (LXH19_16880).

[Modules complete in this genome]
  Phosphate acetyltransferase-acetate kinase pathway, acetyl-CoA => acetate (M00579)
